One subsystem of ecModel_batch (SysBioChalmers/EnzymeConstrained_humanModels), a genome-scale metabolic model of Homo sapiens: 21240 reactions and 2308 genes (part 31 of 103).
The model file names no subsystems; reactions are grouped by the subsystem or pathway that their identifiers have in BiGG, VMH, KEGG or MetaCyc, so a group may be only a fragment of its pathway.

reaction | equation | compartment | EC | gene rule | PMID
(No4) | 8.41751e-07 prot_Q8N9L9 [extracellular] + pmet_HMR_0382 [cytosol] => (11Z,14Z,17Z)-eicosatrienoic acid [cytosol] + CoA [cytosol] | several | - | ACOT4 | -
(No5) | 8.41751e-07 prot_Q86TX2 [extracellular] + pmet_HMR_0382 [cytosol] => (11Z,14Z,17Z)-eicosatrienoic acid [cytosol] + CoA [cytosol] | several | - | ACOT1 | -
(No6) | 1.59642e-07 prot_Q3I5F7 [extracellular] + pmet_HMR_0382 [cytosol] => (11Z,14Z,17Z)-eicosatrienoic acid [cytosol] + CoA [cytosol] | several | - | ACOT6 | -
(No1) | 8.41751e-07 prot_O00154 [extracellular] + pmet_HMR_0386 [cytosol] => 13,16,19-docosatrienoic acid [cytosol] + CoA [cytosol] | several | - | ACOT7 | -
(No2) | 8.41751e-07 prot_P49753 [extracellular] + pmet_HMR_0386 [cytosol] => 13,16,19-docosatrienoic acid [cytosol] + CoA [cytosol] | several | - | ACOT2 | -
(No3) | 8.41751e-07 prot_Q14032 [extracellular] + pmet_HMR_0386 [cytosol] => 13,16,19-docosatrienoic acid [cytosol] + CoA [cytosol] | several | - | BAAT | -
(No4) | 8.41751e-07 prot_Q8N9L9 [extracellular] + pmet_HMR_0386 [cytosol] => 13,16,19-docosatrienoic acid [cytosol] + CoA [cytosol] | several | - | ACOT4 | -
(No5) | 8.41751e-07 prot_Q86TX2 [extracellular] + pmet_HMR_0386 [cytosol] => 13,16,19-docosatrienoic acid [cytosol] + CoA [cytosol] | several | - | ACOT1 | -
(No6) | 1.59642e-07 prot_Q3I5F7 [extracellular] + pmet_HMR_0386 [cytosol] => 13,16,19-docosatrienoic acid [cytosol] + CoA [cytosol] | several | - | ACOT6 | -
(No1) | 8.41751e-07 prot_O00154 [extracellular] + pmet_HMR_0390 [cytosol] => 10,13,16,19-docosatetraenoic acid [cytosol] + CoA [cytosol] | several | - | ACOT7 | -
(No2) | 8.41751e-07 prot_P49753 [extracellular] + pmet_HMR_0390 [cytosol] => 10,13,16,19-docosatetraenoic acid [cytosol] + CoA [cytosol] | several | - | ACOT2 | -
(No3) | 8.41751e-07 prot_Q14032 [extracellular] + pmet_HMR_0390 [cytosol] => 10,13,16,19-docosatetraenoic acid [cytosol] + CoA [cytosol] | several | - | BAAT | -
(No4) | 8.41751e-07 prot_Q8N9L9 [extracellular] + pmet_HMR_0390 [cytosol] => 10,13,16,19-docosatetraenoic acid [cytosol] + CoA [cytosol] | several | - | ACOT4 | -
(No5) | 8.41751e-07 prot_Q86TX2 [extracellular] + pmet_HMR_0390 [cytosol] => 10,13,16,19-docosatetraenoic acid [cytosol] + CoA [cytosol] | several | - | ACOT1 | -
(No6) | 1.59642e-07 prot_Q3I5F7 [extracellular] + pmet_HMR_0390 [cytosol] => 10,13,16,19-docosatetraenoic acid [cytosol] + CoA [cytosol] | several | - | ACOT6 | -
(No1) | 8.41751e-07 prot_O00154 [extracellular] + pmet_HMR_0394 [cytosol] => 12,15,18,21-tetracosatetraenoic acid [cytosol] + CoA [cytosol] | several | - | ACOT7 | -
(No2) | 8.41751e-07 prot_P49753 [extracellular] + pmet_HMR_0394 [cytosol] => 12,15,18,21-tetracosatetraenoic acid [cytosol] + CoA [cytosol] | several | - | ACOT2 | -
(No3) | 8.41751e-07 prot_Q14032 [extracellular] + pmet_HMR_0394 [cytosol] => 12,15,18,21-tetracosatetraenoic acid [cytosol] + CoA [cytosol] | several | - | BAAT | -
(No4) | 8.41751e-07 prot_Q8N9L9 [extracellular] + pmet_HMR_0394 [cytosol] => 12,15,18,21-tetracosatetraenoic acid [cytosol] + CoA [cytosol] | several | - | ACOT4 | -
(No5) | 8.41751e-07 prot_Q86TX2 [extracellular] + pmet_HMR_0394 [cytosol] => 12,15,18,21-tetracosatetraenoic acid [cytosol] + CoA [cytosol] | several | - | ACOT1 | -
(No6) | 1.59642e-07 prot_Q3I5F7 [extracellular] + pmet_HMR_0394 [cytosol] => 12,15,18,21-tetracosatetraenoic acid [cytosol] + CoA [cytosol] | several | - | ACOT6 | -
(No1) | 8.41751e-07 prot_O00154 [extracellular] + pmet_HMR_0398 [cytosol] => CoA [cytosol] + linoleate [cytosol] | several | - | ACOT7 | -
(No2) | 8.41751e-07 prot_P49753 [extracellular] + pmet_HMR_0398 [cytosol] => CoA [cytosol] + linoleate [cytosol] | several | - | ACOT2 | -
(No3) | 8.41751e-07 prot_Q14032 [extracellular] + pmet_HMR_0398 [cytosol] => CoA [cytosol] + linoleate [cytosol] | several | - | BAAT | -
(No4) | 8.41751e-07 prot_Q8N9L9 [extracellular] + pmet_HMR_0398 [cytosol] => CoA [cytosol] + linoleate [cytosol] | several | - | ACOT4 | -
(No5) | 8.41751e-07 prot_Q86TX2 [extracellular] + pmet_HMR_0398 [cytosol] => CoA [cytosol] + linoleate [cytosol] | several | - | ACOT1 | -
(No6) | 2.27687e-05 prot_Q3I5F7 [extracellular] + pmet_HMR_0398 [cytosol] => CoA [cytosol] + linoleate [cytosol] | several | - | ACOT6 | -
(No1) | 8.41751e-07 prot_O00154 [extracellular] + pmet_HMR_0402 [cytosol] => CoA [cytosol] + gamma-linolenate [cytosol] | several | - | ACOT7 | -
(No2) | 8.41751e-07 prot_P49753 [extracellular] + pmet_HMR_0402 [cytosol] => CoA [cytosol] + gamma-linolenate [cytosol] | several | - | ACOT2 | -
(No3) | 8.41751e-07 prot_Q14032 [extracellular] + pmet_HMR_0402 [cytosol] => CoA [cytosol] + gamma-linolenate [cytosol] | several | - | BAAT | -
(No4) | 8.41751e-07 prot_Q8N9L9 [extracellular] + pmet_HMR_0402 [cytosol] => CoA [cytosol] + gamma-linolenate [cytosol] | several | - | ACOT4 | -
(No5) | 8.41751e-07 prot_Q86TX2 [extracellular] + pmet_HMR_0402 [cytosol] => CoA [cytosol] + gamma-linolenate [cytosol] | several | - | ACOT1 | -
(No6) | 1.59642e-07 prot_Q3I5F7 [extracellular] + pmet_HMR_0402 [cytosol] => CoA [cytosol] + gamma-linolenate [cytosol] | several | - | ACOT6 | -
(No1) | 8.41751e-07 prot_O00154 [extracellular] + pmet_HMR_0406 [cytosol] => CoA [cytosol] + dihomo-gamma-linolenate [cytosol] | several | - | ACOT7 | -
(No2) | 8.41751e-07 prot_P49753 [extracellular] + pmet_HMR_0406 [cytosol] => CoA [cytosol] + dihomo-gamma-linolenate [cytosol] | several | - | ACOT2 | -
(No3) | 8.41751e-07 prot_Q14032 [extracellular] + pmet_HMR_0406 [cytosol] => CoA [cytosol] + dihomo-gamma-linolenate [cytosol] | several | - | BAAT | -
(No4) | 8.41751e-07 prot_Q8N9L9 [extracellular] + pmet_HMR_0406 [cytosol] => CoA [cytosol] + dihomo-gamma-linolenate [cytosol] | several | - | ACOT4 | -
(No5) | 8.41751e-07 prot_Q86TX2 [extracellular] + pmet_HMR_0406 [cytosol] => CoA [cytosol] + dihomo-gamma-linolenate [cytosol] | several | - | ACOT1 | -
(No6) | 1.59642e-07 prot_Q3I5F7 [extracellular] + pmet_HMR_0406 [cytosol] => CoA [cytosol] + dihomo-gamma-linolenate [cytosol] | several | - | ACOT6 | -
(No1) | 8.41751e-07 prot_O00154 [extracellular] + pmet_HMR_0410 [cytosol] => arachidonate [cytosol] + CoA [cytosol] | several | - | ACOT7 | -
(No2) | 8.41751e-07 prot_P49753 [extracellular] + pmet_HMR_0410 [cytosol] => arachidonate [cytosol] + CoA [cytosol] | several | - | ACOT2 | -
(No3) | 8.41751e-07 prot_Q14032 [extracellular] + pmet_HMR_0410 [cytosol] => arachidonate [cytosol] + CoA [cytosol] | several | - | BAAT | -
(No4) | 8.41751e-07 prot_Q8N9L9 [extracellular] + pmet_HMR_0410 [cytosol] => arachidonate [cytosol] + CoA [cytosol] | several | - | ACOT4 | -
(No5) | 8.41751e-07 prot_Q86TX2 [extracellular] + pmet_HMR_0410 [cytosol] => arachidonate [cytosol] + CoA [cytosol] | several | - | ACOT1 | -
(No6) | 1.59642e-07 prot_Q3I5F7 [extracellular] + pmet_HMR_0410 [cytosol] => arachidonate [cytosol] + CoA [cytosol] | several | - | ACOT6 | -
(No1) | 8.41751e-07 prot_O00154 [extracellular] + pmet_HMR_0414 [cytosol] => adrenic acid [cytosol] + CoA [cytosol] | several | - | ACOT7 | -
(No2) | 8.41751e-07 prot_P49753 [extracellular] + pmet_HMR_0414 [cytosol] => adrenic acid [cytosol] + CoA [cytosol] | several | - | ACOT2 | -
(No3) | 8.41751e-07 prot_Q14032 [extracellular] + pmet_HMR_0414 [cytosol] => adrenic acid [cytosol] + CoA [cytosol] | several | - | BAAT | -
(No4) | 8.41751e-07 prot_Q8N9L9 [extracellular] + pmet_HMR_0414 [cytosol] => adrenic acid [cytosol] + CoA [cytosol] | several | - | ACOT4 | -
(No5) | 8.41751e-07 prot_Q86TX2 [extracellular] + pmet_HMR_0414 [cytosol] => adrenic acid [cytosol] + CoA [cytosol] | several | - | ACOT1 | -
(No6) | 1.59642e-07 prot_Q3I5F7 [extracellular] + pmet_HMR_0414 [cytosol] => adrenic acid [cytosol] + CoA [cytosol] | several | - | ACOT6 | -
(No1) | 8.41751e-07 prot_O00154 [extracellular] + pmet_HMR_0418 [cytosol] => (9Z,12Z,15Z,18Z)-TTA [cytosol] + CoA [cytosol] | several | - | ACOT7 | -
(No2) | 8.41751e-07 prot_P49753 [extracellular] + pmet_HMR_0418 [cytosol] => (9Z,12Z,15Z,18Z)-TTA [cytosol] + CoA [cytosol] | several | - | ACOT2 | -
(No3) | 8.41751e-07 prot_Q14032 [extracellular] + pmet_HMR_0418 [cytosol] => (9Z,12Z,15Z,18Z)-TTA [cytosol] + CoA [cytosol] | several | - | BAAT | -
(No4) | 8.41751e-07 prot_Q8N9L9 [extracellular] + pmet_HMR_0418 [cytosol] => (9Z,12Z,15Z,18Z)-TTA [cytosol] + CoA [cytosol] | several | - | ACOT4 | -
(No5) | 8.41751e-07 prot_Q86TX2 [extracellular] + pmet_HMR_0418 [cytosol] => (9Z,12Z,15Z,18Z)-TTA [cytosol] + CoA [cytosol] | several | - | ACOT1 | -
(No6) | 1.59642e-07 prot_Q3I5F7 [extracellular] + pmet_HMR_0418 [cytosol] => (9Z,12Z,15Z,18Z)-TTA [cytosol] + CoA [cytosol] | several | - | ACOT6 | -
(No1) | 8.41751e-07 prot_O00154 [extracellular] + pmet_HMR_0422 [cytosol] => (6Z,9Z,12Z,15Z,18Z)-TPA [cytosol] + CoA [cytosol] | several | - | ACOT7 | -
(No2) | 8.41751e-07 prot_P49753 [extracellular] + pmet_HMR_0422 [cytosol] => (6Z,9Z,12Z,15Z,18Z)-TPA [cytosol] + CoA [cytosol] | several | - | ACOT2 | -
(No3) | 8.41751e-07 prot_Q14032 [extracellular] + pmet_HMR_0422 [cytosol] => (6Z,9Z,12Z,15Z,18Z)-TPA [cytosol] + CoA [cytosol] | several | - | BAAT | -
(No4) | 8.41751e-07 prot_Q8N9L9 [extracellular] + pmet_HMR_0422 [cytosol] => (6Z,9Z,12Z,15Z,18Z)-TPA [cytosol] + CoA [cytosol] | several | - | ACOT4 | -
(No5) | 8.41751e-07 prot_Q86TX2 [extracellular] + pmet_HMR_0422 [cytosol] => (6Z,9Z,12Z,15Z,18Z)-TPA [cytosol] + CoA [cytosol] | several | - | ACOT1 | -
(No6) | 1.59642e-07 prot_Q3I5F7 [extracellular] + pmet_HMR_0422 [cytosol] => (6Z,9Z,12Z,15Z,18Z)-TPA [cytosol] + CoA [cytosol] | several | - | ACOT6 | -
(No1) | 8.41751e-07 prot_O00154 [extracellular] + pmet_HMR_0426 [cytosol] => (4Z,7Z,10Z,13Z,16Z)-DPA [cytosol] + CoA [cytosol] | several | - | ACOT7 | -
(No2) | 8.41751e-07 prot_P49753 [extracellular] + pmet_HMR_0426 [cytosol] => (4Z,7Z,10Z,13Z,16Z)-DPA [cytosol] + CoA [cytosol] | several | - | ACOT2 | -
(No3) | 8.41751e-07 prot_Q14032 [extracellular] + pmet_HMR_0426 [cytosol] => (4Z,7Z,10Z,13Z,16Z)-DPA [cytosol] + CoA [cytosol] | several | - | BAAT | -
(No4) | 8.41751e-07 prot_Q8N9L9 [extracellular] + pmet_HMR_0426 [cytosol] => (4Z,7Z,10Z,13Z,16Z)-DPA [cytosol] + CoA [cytosol] | several | - | ACOT4 | -
(No5) | 8.41751e-07 prot_Q86TX2 [extracellular] + pmet_HMR_0426 [cytosol] => (4Z,7Z,10Z,13Z,16Z)-DPA [cytosol] + CoA [cytosol] | several | - | ACOT1 | -
(No6) | 1.59642e-07 prot_Q3I5F7 [extracellular] + pmet_HMR_0426 [cytosol] => (4Z,7Z,10Z,13Z,16Z)-DPA [cytosol] + CoA [cytosol] | several | - | ACOT6 | -
(No1) | 8.41751e-07 prot_O00154 [extracellular] + pmet_HMR_0430 [cytosol] => (11Z,14Z)-eicosadienoic acid [cytosol] + CoA [cytosol] | several | - | ACOT7 | -
(No2) | 8.41751e-07 prot_P49753 [extracellular] + pmet_HMR_0430 [cytosol] => (11Z,14Z)-eicosadienoic acid [cytosol] + CoA [cytosol] | several | - | ACOT2 | -
(No3) | 8.41751e-07 prot_Q14032 [extracellular] + pmet_HMR_0430 [cytosol] => (11Z,14Z)-eicosadienoic acid [cytosol] + CoA [cytosol] | several | - | BAAT | -
(No4) | 8.41751e-07 prot_Q8N9L9 [extracellular] + pmet_HMR_0430 [cytosol] => (11Z,14Z)-eicosadienoic acid [cytosol] + CoA [cytosol] | several | - | ACOT4 | -
(No5) | 8.41751e-07 prot_Q86TX2 [extracellular] + pmet_HMR_0430 [cytosol] => (11Z,14Z)-eicosadienoic acid [cytosol] + CoA [cytosol] | several | - | ACOT1 | -
(No6) | 1.59642e-07 prot_Q3I5F7 [extracellular] + pmet_HMR_0430 [cytosol] => (11Z,14Z)-eicosadienoic acid [cytosol] + CoA [cytosol] | several | - | ACOT6 | -
(No1) | 8.41751e-07 prot_O00154 [extracellular] + pmet_HMR_0434 [cytosol] => (13Z,16Z)-docosadienoic acid [cytosol] + CoA [cytosol] | several | - | ACOT7 | -
(No2) | 8.41751e-07 prot_P49753 [extracellular] + pmet_HMR_0434 [cytosol] => (13Z,16Z)-docosadienoic acid [cytosol] + CoA [cytosol] | several | - | ACOT2 | -
(No3) | 8.41751e-07 prot_Q14032 [extracellular] + pmet_HMR_0434 [cytosol] => (13Z,16Z)-docosadienoic acid [cytosol] + CoA [cytosol] | several | - | BAAT | -
(No4) | 8.41751e-07 prot_Q8N9L9 [extracellular] + pmet_HMR_0434 [cytosol] => (13Z,16Z)-docosadienoic acid [cytosol] + CoA [cytosol] | several | - | ACOT4 | -
(No5) | 8.41751e-07 prot_Q86TX2 [extracellular] + pmet_HMR_0434 [cytosol] => (13Z,16Z)-docosadienoic acid [cytosol] + CoA [cytosol] | several | - | ACOT1 | -
(No6) | 1.59642e-07 prot_Q3I5F7 [extracellular] + pmet_HMR_0434 [cytosol] => (13Z,16Z)-docosadienoic acid [cytosol] + CoA [cytosol] | several | - | ACOT6 | -
(No1) | 8.41751e-07 prot_O00154 [extracellular] + pmet_HMR_0438 [cytosol] => 10,13,16-docosatriynoic acid [cytosol] + CoA [cytosol] | several | - | ACOT7 | -
(No2) | 8.41751e-07 prot_P49753 [extracellular] + pmet_HMR_0438 [cytosol] => 10,13,16-docosatriynoic acid [cytosol] + CoA [cytosol] | several | - | ACOT2 | -
(No3) | 8.41751e-07 prot_Q14032 [extracellular] + pmet_HMR_0438 [cytosol] => 10,13,16-docosatriynoic acid [cytosol] + CoA [cytosol] | several | - | BAAT | -
(No4) | 8.41751e-07 prot_Q8N9L9 [extracellular] + pmet_HMR_0438 [cytosol] => 10,13,16-docosatriynoic acid [cytosol] + CoA [cytosol] | several | - | ACOT4 | -
(No5) | 8.41751e-07 prot_Q86TX2 [extracellular] + pmet_HMR_0438 [cytosol] => 10,13,16-docosatriynoic acid [cytosol] + CoA [cytosol] | several | - | ACOT1 | -
(No6) | 1.59642e-07 prot_Q3I5F7 [extracellular] + pmet_HMR_0438 [cytosol] => 10,13,16-docosatriynoic acid [cytosol] + CoA [cytosol] | several | - | ACOT6 | -
(No1) | pmet_HMR_0159 [cytosol] + 0.00574384 prot_P50416 [extracellular] => CoA [cytosol] + O-butanoylcarnitine [cytosol] | several | - | CPT1A | -
(No2) | pmet_HMR_0159 [cytosol] + 0.00574384 prot_Q8TCG5 [extracellular] => CoA [cytosol] + O-butanoylcarnitine [cytosol] | several | - | CPT1C | -
(No3) | pmet_HMR_0159 [cytosol] + 0.00574384 prot_Q92523 [extracellular] => CoA [cytosol] + O-butanoylcarnitine [cytosol] | several | - | CPT1B | -
(No1) | 0.00574384 prot_P50416 [extracellular] + pmet_HMR_2591 [cytosol] => acetyl-CoA [cytosol] + L-carnitine [cytosol] | several | - | CPT1A | -
(No2) | 0.00574384 prot_Q8TCG5 [extracellular] + pmet_HMR_2591 [cytosol] => acetyl-CoA [cytosol] + L-carnitine [cytosol] | several | - | CPT1C | -
(No3) | 0.00574384 prot_Q92523 [extracellular] + pmet_HMR_2591 [cytosol] => acetyl-CoA [cytosol] + L-carnitine [cytosol] | several | - | CPT1B | -
(No1) | 0.00574384 prot_P50416 [extracellular] + pmet_HMR_2594 [cytosol] => L-carnitine [cytosol] + propanoyl-CoA [cytosol] | several | - | CPT1A | -
(No2) | 0.00574384 prot_Q8TCG5 [extracellular] + pmet_HMR_2594 [cytosol] => L-carnitine [cytosol] + propanoyl-CoA [cytosol] | several | - | CPT1C | -
(No3) | 0.00574384 prot_Q92523 [extracellular] + pmet_HMR_2594 [cytosol] => L-carnitine [cytosol] + propanoyl-CoA [cytosol] | several | - | CPT1B | -
(No1) | 0.00574384 prot_P50416 [extracellular] + pmet_HMR_2599 [cytosol] => L-carnitine [cytosol] + malonyl-CoA [cytosol] | several | - | CPT1A | -
(No2) | 0.00574384 prot_Q8TCG5 [extracellular] + pmet_HMR_2599 [cytosol] => L-carnitine [cytosol] + malonyl-CoA [cytosol] | several | - | CPT1C | -
(No3) | 0.00574384 prot_Q92523 [extracellular] + pmet_HMR_2599 [cytosol] => L-carnitine [cytosol] + malonyl-CoA [cytosol] | several | - | CPT1B | -
(No1) | 0.00574384 prot_P50416 [extracellular] + pmet_HMR_2602 [cytosol] => lauroyl-CoA [cytosol] + L-carnitine [cytosol] | several | - | CPT1A | -
(No2) | 0.00574384 prot_Q8TCG5 [extracellular] + pmet_HMR_2602 [cytosol] => lauroyl-CoA [cytosol] + L-carnitine [cytosol] | several | - | CPT1C | -
(No3) | 0.00574384 prot_Q92523 [extracellular] + pmet_HMR_2602 [cytosol] => lauroyl-CoA [cytosol] + L-carnitine [cytosol] | several | - | CPT1B | -
(No1) | 0.00574384 prot_P50416 [extracellular] + pmet_HMR_2605 [cytosol] => L-carnitine [cytosol] + tridecanoyl-CoA [cytosol] | several | - | CPT1A | -
(No2) | 0.00574384 prot_Q8TCG5 [extracellular] + pmet_HMR_2605 [cytosol] => L-carnitine [cytosol] + tridecanoyl-CoA [cytosol] | several | - | CPT1C | -
(No3) | 0.00574384 prot_Q92523 [extracellular] + pmet_HMR_2605 [cytosol] => L-carnitine [cytosol] + tridecanoyl-CoA [cytosol] | several | - | CPT1B | -
(No1) | 0.00574384 prot_P50416 [extracellular] + pmet_HMR_2608 [cytosol] => L-carnitine [cytosol] + myristoyl-CoA [cytosol] | several | - | CPT1A | -
(No2) | 0.00574384 prot_Q8TCG5 [extracellular] + pmet_HMR_2608 [cytosol] => L-carnitine [cytosol] + myristoyl-CoA [cytosol] | several | - | CPT1C | -
(No3) | 0.00574384 prot_Q92523 [extracellular] + pmet_HMR_2608 [cytosol] => L-carnitine [cytosol] + myristoyl-CoA [cytosol] | several | - | CPT1B | -
(No1) | 0.00574384 prot_P50416 [extracellular] + pmet_HMR_2611 [cytosol] => CoA [cytosol] + tetradecenoylcarnitine(5) [cytosol] | several | - | CPT1A | -
(No2) | 0.00574384 prot_Q8TCG5 [extracellular] + pmet_HMR_2611 [cytosol] => CoA [cytosol] + tetradecenoylcarnitine(5) [cytosol] | several | - | CPT1C | -
(No3) | 0.00574384 prot_Q92523 [extracellular] + pmet_HMR_2611 [cytosol] => CoA [cytosol] + tetradecenoylcarnitine(5) [cytosol] | several | - | CPT1B | -
(No1) | 0.00574384 prot_P50416 [extracellular] + pmet_HMR_2614 [cytosol] => CoA [cytosol] + tetradecenoylcarnitine(7) [cytosol] | several | - | CPT1A | -
(No2) | 0.00574384 prot_Q8TCG5 [extracellular] + pmet_HMR_2614 [cytosol] => CoA [cytosol] + tetradecenoylcarnitine(7) [cytosol] | several | - | CPT1C | -
(No3) | 0.00574384 prot_Q92523 [extracellular] + pmet_HMR_2614 [cytosol] => CoA [cytosol] + tetradecenoylcarnitine(7) [cytosol] | several | - | CPT1B | -
(No1) | 0.00574384 prot_P50416 [extracellular] + pmet_HMR_2620 [cytosol] => CoA [cytosol] + tetradecenoylcarnitine(9) [cytosol] | several | - | CPT1A | -
(No2) | 0.00574384 prot_Q8TCG5 [extracellular] + pmet_HMR_2620 [cytosol] => CoA [cytosol] + tetradecenoylcarnitine(9) [cytosol] | several | - | CPT1C | -
(No3) | 0.00574384 prot_Q92523 [extracellular] + pmet_HMR_2620 [cytosol] => CoA [cytosol] + tetradecenoylcarnitine(9) [cytosol] | several | - | CPT1B | -
(No1) | 0.00574384 prot_P50416 [extracellular] + pmet_HMR_2623 [cytosol] => L-carnitine [cytosol] + pentadecanoyl-CoA [cytosol] | several | - | CPT1A | -
(No2) | 0.00574384 prot_Q8TCG5 [extracellular] + pmet_HMR_2623 [cytosol] => L-carnitine [cytosol] + pentadecanoyl-CoA [cytosol] | several | - | CPT1C | -
(No3) | 0.00574384 prot_Q92523 [extracellular] + pmet_HMR_2623 [cytosol] => L-carnitine [cytosol] + pentadecanoyl-CoA [cytosol] | several | - | CPT1B | -
(No1) | 0.00574384 prot_P50416 [extracellular] + pmet_HMR_2626 [cytosol] => L-carnitine [cytosol] + palmitoyl-CoA [cytosol] | several | - | CPT1A | -
(No2) | 0.00574384 prot_Q8TCG5 [extracellular] + pmet_HMR_2626 [cytosol] => L-carnitine [cytosol] + palmitoyl-CoA [cytosol] | several | - | CPT1C | -
(No3) | 0.00574384 prot_Q92523 [extracellular] + pmet_HMR_2626 [cytosol] => L-carnitine [cytosol] + palmitoyl-CoA [cytosol] | several | - | CPT1B | -
(No1) | 0.00574384 prot_P50416 [extracellular] + pmet_HMR_2633 [cytosol] => CoA [cytosol] + hexadecenoylcarnitine(9) [cytosol] | several | - | CPT1A | -
(No2) | 0.00574384 prot_Q8TCG5 [extracellular] + pmet_HMR_2633 [cytosol] => CoA [cytosol] + hexadecenoylcarnitine(9) [cytosol] | several | - | CPT1C | -
(No3) | 0.00574384 prot_Q92523 [extracellular] + pmet_HMR_2633 [cytosol] => CoA [cytosol] + hexadecenoylcarnitine(9) [cytosol] | several | - | CPT1B | -
(No1) | 0.00574384 prot_P50416 [extracellular] + pmet_HMR_2636 [cytosol] => L-carnitine [cytosol] + palmitoleoyl-CoA [cytosol] | several | - | CPT1A | -
(No2) | 0.00574384 prot_Q8TCG5 [extracellular] + pmet_HMR_2636 [cytosol] => L-carnitine [cytosol] + palmitoleoyl-CoA [cytosol] | several | - | CPT1C | -
(No3) | 0.00574384 prot_Q92523 [extracellular] + pmet_HMR_2636 [cytosol] => L-carnitine [cytosol] + palmitoleoyl-CoA [cytosol] | several | - | CPT1B | -
(No1) | 0.00574384 prot_P50416 [extracellular] + pmet_HMR_2642 [cytosol] => heptadecanoyl-CoA [cytosol] + L-carnitine [cytosol] | several | - | CPT1A | -
(No2) | 0.00574384 prot_Q8TCG5 [extracellular] + pmet_HMR_2642 [cytosol] => heptadecanoyl-CoA [cytosol] + L-carnitine [cytosol] | several | - | CPT1C | -
(No3) | 0.00574384 prot_Q92523 [extracellular] + pmet_HMR_2642 [cytosol] => heptadecanoyl-CoA [cytosol] + L-carnitine [cytosol] | several | - | CPT1B | -
(No1) | 0.00574384 prot_P50416 [extracellular] + pmet_HMR_2648 [cytosol] => CoA [cytosol] + heptadecenoylcarnitine(7) [cytosol] | several | - | CPT1A | -
(No2) | 0.00574384 prot_Q8TCG5 [extracellular] + pmet_HMR_2648 [cytosol] => CoA [cytosol] + heptadecenoylcarnitine(7) [cytosol] | several | - | CPT1C | -
(No3) | 0.00574384 prot_Q92523 [extracellular] + pmet_HMR_2648 [cytosol] => CoA [cytosol] + heptadecenoylcarnitine(7) [cytosol] | several | - | CPT1B | -
(No1) | 0.00574384 prot_P50416 [extracellular] + pmet_HMR_2651 [cytosol] => CoA [cytosol] + heptadecenoylcarnitine(8) [cytosol] | several | - | CPT1A | -
(No2) | 0.00574384 prot_Q8TCG5 [extracellular] + pmet_HMR_2651 [cytosol] => CoA [cytosol] + heptadecenoylcarnitine(8) [cytosol] | several | - | CPT1C | -
(No3) | 0.00574384 prot_Q92523 [extracellular] + pmet_HMR_2651 [cytosol] => CoA [cytosol] + heptadecenoylcarnitine(8) [cytosol] | several | - | CPT1B | -
(No1) | 0.00574384 prot_P50416 [extracellular] + pmet_HMR_2654 [cytosol] => L-carnitine [cytosol] + stearoyl-CoA [cytosol] | several | - | CPT1A | -
(No2) | 0.00574384 prot_Q8TCG5 [extracellular] + pmet_HMR_2654 [cytosol] => L-carnitine [cytosol] + stearoyl-CoA [cytosol] | several | - | CPT1C | -
(No3) | 0.00574384 prot_Q92523 [extracellular] + pmet_HMR_2654 [cytosol] => L-carnitine [cytosol] + stearoyl-CoA [cytosol] | several | - | CPT1B | -
(No1) | 0.00574384 prot_P50416 [extracellular] + pmet_HMR_2657 [cytosol] => CoA [cytosol] + octadecenoylcarnitine(5) [cytosol] | several | - | CPT1A | -
(No2) | 0.00574384 prot_Q8TCG5 [extracellular] + pmet_HMR_2657 [cytosol] => CoA [cytosol] + octadecenoylcarnitine(5) [cytosol] | several | - | CPT1C | -
(No3) | 0.00574384 prot_Q92523 [extracellular] + pmet_HMR_2657 [cytosol] => CoA [cytosol] + octadecenoylcarnitine(5) [cytosol] | several | - | CPT1B | -
(No1) | 0.00574384 prot_P50416 [extracellular] + pmet_HMR_2660 [cytosol] => cis-vaccenoyl-CoA [cytosol] + L-carnitine [cytosol] | several | - | CPT1A | -
(No2) | 0.00574384 prot_Q8TCG5 [extracellular] + pmet_HMR_2660 [cytosol] => cis-vaccenoyl-CoA [cytosol] + L-carnitine [cytosol] | several | - | CPT1C | -
(No3) | 0.00574384 prot_Q92523 [extracellular] + pmet_HMR_2660 [cytosol] => cis-vaccenoyl-CoA [cytosol] + L-carnitine [cytosol] | several | - | CPT1B | -
(No1) | 0.00574384 prot_P50416 [extracellular] + pmet_HMR_2663 [cytosol] => L-carnitine [cytosol] + oleoyl-CoA [cytosol] | several | - | CPT1A | -
(No2) | 0.00574384 prot_Q8TCG5 [extracellular] + pmet_HMR_2663 [cytosol] => L-carnitine [cytosol] + oleoyl-CoA [cytosol] | several | - | CPT1C | -
(No3) | 0.00574384 prot_Q92523 [extracellular] + pmet_HMR_2663 [cytosol] => L-carnitine [cytosol] + oleoyl-CoA [cytosol] | several | - | CPT1B | -
(No1) | 0.00574384 prot_P50416 [extracellular] + pmet_HMR_2666 [cytosol] => (9E)-octadecenoylcarnitine [cytosol] + CoA [cytosol] | several | - | CPT1A | -
(No2) | 0.00574384 prot_Q8TCG5 [extracellular] + pmet_HMR_2666 [cytosol] => (9E)-octadecenoylcarnitine [cytosol] + CoA [cytosol] | several | - | CPT1C | -
(No3) | 0.00574384 prot_Q92523 [extracellular] + pmet_HMR_2666 [cytosol] => (9E)-octadecenoylcarnitine [cytosol] + CoA [cytosol] | several | - | CPT1B | -
(No1) | 0.00574384 prot_P50416 [extracellular] + pmet_HMR_2669 [cytosol] => CoA [cytosol] + octadecenoylcarnitine(11) [cytosol] | several | - | CPT1A | -
(No2) | 0.00574384 prot_Q8TCG5 [extracellular] + pmet_HMR_2669 [cytosol] => CoA [cytosol] + octadecenoylcarnitine(11) [cytosol] | several | - | CPT1C | -
(No3) | 0.00574384 prot_Q92523 [extracellular] + pmet_HMR_2669 [cytosol] => CoA [cytosol] + octadecenoylcarnitine(11) [cytosol] | several | - | CPT1B | -
(No1) | 0.00574384 prot_P50416 [extracellular] + pmet_HMR_2672 [cytosol] => (6Z,9Z)-octadecadienoylcarnitine [cytosol] + CoA [cytosol] | several | - | CPT1A | -
(No2) | 0.00574384 prot_Q8TCG5 [extracellular] + pmet_HMR_2672 [cytosol] => (6Z,9Z)-octadecadienoylcarnitine [cytosol] + CoA [cytosol] | several | - | CPT1C | -
(No3) | 0.00574384 prot_Q92523 [extracellular] + pmet_HMR_2672 [cytosol] => (6Z,9Z)-octadecadienoylcarnitine [cytosol] + CoA [cytosol] | several | - | CPT1B | -
(No1) | 0.00574384 prot_P50416 [extracellular] + pmet_HMR_2675 [cytosol] => L-carnitine [cytosol] + nonadecanoyl-CoA [cytosol] | several | - | CPT1A | -
(No2) | 0.00574384 prot_Q8TCG5 [extracellular] + pmet_HMR_2675 [cytosol] => L-carnitine [cytosol] + nonadecanoyl-CoA [cytosol] | several | - | CPT1C | -
(No3) | 0.00574384 prot_Q92523 [extracellular] + pmet_HMR_2675 [cytosol] => L-carnitine [cytosol] + nonadecanoyl-CoA [cytosol] | several | - | CPT1B | -
(No1) | 0.00574384 prot_P50416 [extracellular] + pmet_HMR_2678 [cytosol] => eicosanoyl-CoA [cytosol] + L-carnitine [cytosol] | several | - | CPT1A | -
(No2) | 0.00574384 prot_Q8TCG5 [extracellular] + pmet_HMR_2678 [cytosol] => eicosanoyl-CoA [cytosol] + L-carnitine [cytosol] | several | - | CPT1C | -
(No3) | 0.00574384 prot_Q92523 [extracellular] + pmet_HMR_2678 [cytosol] => eicosanoyl-CoA [cytosol] + L-carnitine [cytosol] | several | - | CPT1B | -
(No1) | 0.00574384 prot_P50416 [extracellular] + pmet_HMR_2681 [cytosol] => CoA [cytosol] + eicosenoylcarnitine(7) [cytosol] | several | - | CPT1A | -
(No2) | 0.00574384 prot_Q8TCG5 [extracellular] + pmet_HMR_2681 [cytosol] => CoA [cytosol] + eicosenoylcarnitine(7) [cytosol] | several | - | CPT1C | -
(No3) | 0.00574384 prot_Q92523 [extracellular] + pmet_HMR_2681 [cytosol] => CoA [cytosol] + eicosenoylcarnitine(7) [cytosol] | several | - | CPT1B | -
(No1) | 0.00574384 prot_P50416 [extracellular] + pmet_HMR_2684 [cytosol] => CoA [cytosol] + eicosenoylcarnitine(9) [cytosol] | several | - | CPT1A | -
(No2) | 0.00574384 prot_Q8TCG5 [extracellular] + pmet_HMR_2684 [cytosol] => CoA [cytosol] + eicosenoylcarnitine(9) [cytosol] | several | - | CPT1C | -
(No3) | 0.00574384 prot_Q92523 [extracellular] + pmet_HMR_2684 [cytosol] => CoA [cytosol] + eicosenoylcarnitine(9) [cytosol] | several | - | CPT1B | -
(No1) | 0.00574384 prot_P50416 [extracellular] + pmet_HMR_2687 [cytosol] => CoA [cytosol] + eicosenoylcarnitine(11) [cytosol] | several | - | CPT1A | -
(No2) | 0.00574384 prot_Q8TCG5 [extracellular] + pmet_HMR_2687 [cytosol] => CoA [cytosol] + eicosenoylcarnitine(11) [cytosol] | several | - | CPT1C | -
(No3) | 0.00574384 prot_Q92523 [extracellular] + pmet_HMR_2687 [cytosol] => CoA [cytosol] + eicosenoylcarnitine(11) [cytosol] | several | - | CPT1B | -
(No1) | 0.00574384 prot_P50416 [extracellular] + pmet_HMR_2690 [cytosol] => (8Z,11Z)-eicosadienoylcarnitine [cytosol] + CoA [cytosol] | several | - | CPT1A | -
(No2) | 0.00574384 prot_Q8TCG5 [extracellular] + pmet_HMR_2690 [cytosol] => (8Z,11Z)-eicosadienoylcarnitine [cytosol] + CoA [cytosol] | several | - | CPT1C | -
(No3) | 0.00574384 prot_Q92523 [extracellular] + pmet_HMR_2690 [cytosol] => (8Z,11Z)-eicosadienoylcarnitine [cytosol] + CoA [cytosol] | several | - | CPT1B | -
(No1) | 0.00574384 prot_P50416 [extracellular] + pmet_HMR_2693 [cytosol] => (5Z,8Z,11Z)-eicosatrienoylcarnitine [cytosol] + CoA [cytosol] | several | - | CPT1A | -
(No2) | 0.00574384 prot_Q8TCG5 [extracellular] + pmet_HMR_2693 [cytosol] => (5Z,8Z,11Z)-eicosatrienoylcarnitine [cytosol] + CoA [cytosol] | several | - | CPT1C | -
(No3) | 0.00574384 prot_Q92523 [extracellular] + pmet_HMR_2693 [cytosol] => (5Z,8Z,11Z)-eicosatrienoylcarnitine [cytosol] + CoA [cytosol] | several | - | CPT1B | -
(No1) | 0.00574384 prot_P50416 [extracellular] + pmet_HMR_2699 [cytosol] => heneicosanoyl-CoA [cytosol] + L-carnitine [cytosol] | several | - | CPT1A | -
(No2) | 0.00574384 prot_Q8TCG5 [extracellular] + pmet_HMR_2699 [cytosol] => heneicosanoyl-CoA [cytosol] + L-carnitine [cytosol] | several | - | CPT1C | -
(No3) | 0.00574384 prot_Q92523 [extracellular] + pmet_HMR_2699 [cytosol] => heneicosanoyl-CoA [cytosol] + L-carnitine [cytosol] | several | - | CPT1B | -
(No1) | 0.00574384 prot_P50416 [extracellular] + pmet_HMR_2702 [cytosol] => docosanoyl-CoA [cytosol] + L-carnitine [cytosol] | several | - | CPT1A | -
(No2) | 0.00574384 prot_Q8TCG5 [extracellular] + pmet_HMR_2702 [cytosol] => docosanoyl-CoA [cytosol] + L-carnitine [cytosol] | several | - | CPT1C | -
(No3) | 0.00574384 prot_Q92523 [extracellular] + pmet_HMR_2702 [cytosol] => docosanoyl-CoA [cytosol] + L-carnitine [cytosol] | several | - | CPT1B | -
(No1) | 0.00574384 prot_P50416 [extracellular] + pmet_HMR_2705 [cytosol] => CoA [cytosol] + docosenoylcarnitine [cytosol] | several | - | CPT1A | -
(No2) | 0.00574384 prot_Q8TCG5 [extracellular] + pmet_HMR_2705 [cytosol] => CoA [cytosol] + docosenoylcarnitine [cytosol] | several | - | CPT1C | -
(No3) | 0.00574384 prot_Q92523 [extracellular] + pmet_HMR_2705 [cytosol] => CoA [cytosol] + docosenoylcarnitine [cytosol] | several | - | CPT1B | -
(No1) | 0.00574384 prot_P50416 [extracellular] + pmet_HMR_2708 [cytosol] => CoA [cytosol] + docosenoylcarnitine(11) [cytosol] | several | - | CPT1A | -
(No2) | 0.00574384 prot_Q8TCG5 [extracellular] + pmet_HMR_2708 [cytosol] => CoA [cytosol] + docosenoylcarnitine(11) [cytosol] | several | - | CPT1C | -
(No3) | 0.00574384 prot_Q92523 [extracellular] + pmet_HMR_2708 [cytosol] => CoA [cytosol] + docosenoylcarnitine(11) [cytosol] | several | - | CPT1B | -
(No1) | 0.00574384 prot_P50416 [extracellular] + pmet_HMR_2711 [cytosol] => L-carnitine [cytosol] + linolenoyl-CoA [cytosol] | several | - | CPT1A | -
(No2) | 0.00574384 prot_Q8TCG5 [extracellular] + pmet_HMR_2711 [cytosol] => L-carnitine [cytosol] + linolenoyl-CoA [cytosol] | several | - | CPT1C | -
(No3) | 0.00574384 prot_Q92523 [extracellular] + pmet_HMR_2711 [cytosol] => L-carnitine [cytosol] + linolenoyl-CoA [cytosol] | several | - | CPT1B | -
(No1) | 0.00574384 prot_P50416 [extracellular] + pmet_HMR_2714 [cytosol] => (6Z,9Z,12Z,15Z)-octadecatetraenoylcarnitine [cytosol] + CoA [cytosol] | several | - | CPT1A | -
(No2) | 0.00574384 prot_Q8TCG5 [extracellular] + pmet_HMR_2714 [cytosol] => (6Z,9Z,12Z,15Z)-octadecatetraenoylcarnitine [cytosol] + CoA [cytosol] | several | - | CPT1C | -
(No3) | 0.00574384 prot_Q92523 [extracellular] + pmet_HMR_2714 [cytosol] => (6Z,9Z,12Z,15Z)-octadecatetraenoylcarnitine [cytosol] + CoA [cytosol] | several | - | CPT1B | -
(No1) | 0.00574384 prot_P50416 [extracellular] + pmet_HMR_2717 [cytosol] => (8Z,11Z,14Z,17Z)-eicosatetraenoylcarnitine [cytosol] + CoA [cytosol] | several | - | CPT1A | -
(No2) | 0.00574384 prot_Q8TCG5 [extracellular] + pmet_HMR_2717 [cytosol] => (8Z,11Z,14Z,17Z)-eicosatetraenoylcarnitine [cytosol] + CoA [cytosol] | several | - | CPT1C | -
(No3) | 0.00574384 prot_Q92523 [extracellular] + pmet_HMR_2717 [cytosol] => (8Z,11Z,14Z,17Z)-eicosatetraenoylcarnitine [cytosol] + CoA [cytosol] | several | - | CPT1B | -
(No1) | 0.00574384 prot_P50416 [extracellular] + pmet_HMR_2720 [cytosol] => (5Z,8Z,11Z,14Z,17Z)-eicosapentaenoylcarnitine [cytosol] + CoA [cytosol] | several | - | CPT1A | -
(No2) | 0.00574384 prot_Q8TCG5 [extracellular] + pmet_HMR_2720 [cytosol] => (5Z,8Z,11Z,14Z,17Z)-eicosapentaenoylcarnitine [cytosol] + CoA [cytosol] | several | - | CPT1C | -
(No3) | 0.00574384 prot_Q92523 [extracellular] + pmet_HMR_2720 [cytosol] => (5Z,8Z,11Z,14Z,17Z)-eicosapentaenoylcarnitine [cytosol] + CoA [cytosol] | several | - | CPT1B | -
(No1) | 0.00574384 prot_P50416 [extracellular] + pmet_HMR_2726 [cytosol] => (7Z,10Z,13Z,16Z,19Z)-docosapentaenoylcarnitine [cytosol] + CoA [cytosol] | several | - | CPT1A | -
(No2) | 0.00574384 prot_Q8TCG5 [extracellular] + pmet_HMR_2726 [cytosol] => (7Z,10Z,13Z,16Z,19Z)-docosapentaenoylcarnitine [cytosol] + CoA [cytosol] | several | - | CPT1C | -
(No3) | 0.00574384 prot_Q92523 [extracellular] + pmet_HMR_2726 [cytosol] => (7Z,10Z,13Z,16Z,19Z)-docosapentaenoylcarnitine [cytosol] + CoA [cytosol] | several | - | CPT1B | -
(No1) | 0.00574384 prot_P50416 [extracellular] + pmet_HMR_2730 [cytosol] => CoA [cytosol] + docosahexaenoylcarnitine [cytosol] | several | - | CPT1A | -
(No2) | 0.00574384 prot_Q8TCG5 [extracellular] + pmet_HMR_2730 [cytosol] => CoA [cytosol] + docosahexaenoylcarnitine [cytosol] | several | - | CPT1C | -
(No3) | 0.00574384 prot_Q92523 [extracellular] + pmet_HMR_2730 [cytosol] => CoA [cytosol] + docosahexaenoylcarnitine [cytosol] | several | - | CPT1B | -
(No1) | 0.00574384 prot_P50416 [extracellular] + pmet_HMR_2733 [cytosol] => (11Z,14Z,17Z)-eicosatrienoylcarnitine [cytosol] + CoA [cytosol] | several | - | CPT1A | -
(No2) | 0.00574384 prot_Q8TCG5 [extracellular] + pmet_HMR_2733 [cytosol] => (11Z,14Z,17Z)-eicosatrienoylcarnitine [cytosol] + CoA [cytosol] | several | - | CPT1C | -
(No3) | 0.00574384 prot_Q92523 [extracellular] + pmet_HMR_2733 [cytosol] => (11Z,14Z,17Z)-eicosatrienoylcarnitine [cytosol] + CoA [cytosol] | several | - | CPT1B | -
(No1) | 0.00574384 prot_P50416 [extracellular] + pmet_HMR_2736 [cytosol] => 13,16,19-docosatrienoylcarnitine [cytosol] + CoA [cytosol] | several | - | CPT1A | -
(No2) | 0.00574384 prot_Q8TCG5 [extracellular] + pmet_HMR_2736 [cytosol] => 13,16,19-docosatrienoylcarnitine [cytosol] + CoA [cytosol] | several | - | CPT1C | -
(No3) | 0.00574384 prot_Q92523 [extracellular] + pmet_HMR_2736 [cytosol] => 13,16,19-docosatrienoylcarnitine [cytosol] + CoA [cytosol] | several | - | CPT1B | -
(No1) | 0.00574384 prot_P50416 [extracellular] + pmet_HMR_2739 [cytosol] => 10,13,16,19-docosatetraenoylcarnitine [cytosol] + CoA [cytosol] | several | - | CPT1A | -
(No2) | 0.00574384 prot_Q8TCG5 [extracellular] + pmet_HMR_2739 [cytosol] => 10,13,16,19-docosatetraenoylcarnitine [cytosol] + CoA [cytosol] | several | - | CPT1C | -
(No3) | 0.00574384 prot_Q92523 [extracellular] + pmet_HMR_2739 [cytosol] => 10,13,16,19-docosatetraenoylcarnitine [cytosol] + CoA [cytosol] | several | - | CPT1B | -
(No1) | 0.00574384 prot_P50416 [extracellular] + pmet_HMR_2742 [cytosol] => L-carnitine [cytosol] + linoleoyl-CoA [cytosol] | several | - | CPT1A | -
(No2) | 0.00574384 prot_Q8TCG5 [extracellular] + pmet_HMR_2742 [cytosol] => L-carnitine [cytosol] + linoleoyl-CoA [cytosol] | several | - | CPT1C | -
(No3) | 0.00574384 prot_Q92523 [extracellular] + pmet_HMR_2742 [cytosol] => L-carnitine [cytosol] + linoleoyl-CoA [cytosol] | several | - | CPT1B | -
(No1) | 0.00574384 prot_P50416 [extracellular] + pmet_HMR_2746 [cytosol] => gamma-linolenoyl-CoA [cytosol] + L-carnitine [cytosol] | several | - | CPT1A | -
(No2) | 0.00574384 prot_Q8TCG5 [extracellular] + pmet_HMR_2746 [cytosol] => gamma-linolenoyl-CoA [cytosol] + L-carnitine [cytosol] | several | - | CPT1C | -
(No3) | 0.00574384 prot_Q92523 [extracellular] + pmet_HMR_2746 [cytosol] => gamma-linolenoyl-CoA [cytosol] + L-carnitine [cytosol] | several | - | CPT1B | -
(No1) | 0.00574384 prot_P50416 [extracellular] + pmet_HMR_2752 [cytosol] => dihomo-gamma-linolenoyl-CoA [cytosol] + L-carnitine [cytosol] | several | - | CPT1A | -
(No2) | 0.00574384 prot_Q8TCG5 [extracellular] + pmet_HMR_2752 [cytosol] => dihomo-gamma-linolenoyl-CoA [cytosol] + L-carnitine [cytosol] | several | - | CPT1C | -
(No3) | 0.00574384 prot_Q92523 [extracellular] + pmet_HMR_2752 [cytosol] => dihomo-gamma-linolenoyl-CoA [cytosol] + L-carnitine [cytosol] | several | - | CPT1B | -
(No1) | 0.00574384 prot_P50416 [extracellular] + pmet_HMR_2755 [cytosol] => arachidonyl-CoA [cytosol] + L-carnitine [cytosol] | several | - | CPT1A | -
(No2) | 0.00574384 prot_Q8TCG5 [extracellular] + pmet_HMR_2755 [cytosol] => arachidonyl-CoA [cytosol] + L-carnitine [cytosol] | several | - | CPT1C | -
(No3) | 0.00574384 prot_Q92523 [extracellular] + pmet_HMR_2755 [cytosol] => arachidonyl-CoA [cytosol] + L-carnitine [cytosol] | several | - | CPT1B | -
(No1) | 0.00574384 prot_P50416 [extracellular] + pmet_HMR_2759 [cytosol] => CoA [cytosol] + ocosatetraenoylcarnitine [cytosol] | several | - | CPT1A | -
(No2) | 0.00574384 prot_Q8TCG5 [extracellular] + pmet_HMR_2759 [cytosol] => CoA [cytosol] + ocosatetraenoylcarnitine [cytosol] | several | - | CPT1C | -
(No3) | 0.00574384 prot_Q92523 [extracellular] + pmet_HMR_2759 [cytosol] => CoA [cytosol] + ocosatetraenoylcarnitine [cytosol] | several | - | CPT1B | -
(No1) | 0.00574384 prot_P50416 [extracellular] + pmet_HMR_2762 [cytosol] => (4Z,7Z,10Z,13Z,16Z)-docosapentaenoylcarnitine [cytosol] + CoA [cytosol] | several | - | CPT1A | -
(No2) | 0.00574384 prot_Q8TCG5 [extracellular] + pmet_HMR_2762 [cytosol] => (4Z,7Z,10Z,13Z,16Z)-docosapentaenoylcarnitine [cytosol] + CoA [cytosol] | several | - | CPT1C | -
(No3) | 0.00574384 prot_Q92523 [extracellular] + pmet_HMR_2762 [cytosol] => (4Z,7Z,10Z,13Z,16Z)-docosapentaenoylcarnitine [cytosol] + CoA [cytosol] | several | - | CPT1B | -
(No1) | 0.00574384 prot_P50416 [extracellular] + pmet_HMR_2768 [cytosol] => CoA [cytosol] + eicosadienoylcarnitine [cytosol] | several | - | CPT1A | -
(No2) | 0.00574384 prot_Q8TCG5 [extracellular] + pmet_HMR_2768 [cytosol] => CoA [cytosol] + eicosadienoylcarnitine [cytosol] | several | - | CPT1C | -
(No3) | 0.00574384 prot_Q92523 [extracellular] + pmet_HMR_2768 [cytosol] => CoA [cytosol] + eicosadienoylcarnitine [cytosol] | several | - | CPT1B | -
(No1) | 0.00574384 prot_P50416 [extracellular] + pmet_HMR_2771 [cytosol] => (13Z,16Z)-docosadienoylcarnitine [cytosol] + CoA [cytosol] | several | - | CPT1A | -
(No2) | 0.00574384 prot_Q8TCG5 [extracellular] + pmet_HMR_2771 [cytosol] => (13Z,16Z)-docosadienoylcarnitine [cytosol] + CoA [cytosol] | several | - | CPT1C | -
(No3) | 0.00574384 prot_Q92523 [extracellular] + pmet_HMR_2771 [cytosol] => (13Z,16Z)-docosadienoylcarnitine [cytosol] + CoA [cytosol] | several | - | CPT1B | -
(No1) | 0.00574384 prot_P50416 [extracellular] + pmet_HMR_2774 [cytosol] => 10,13,16-docosatrienoylcarnitine [cytosol] + CoA [cytosol] | several | - | CPT1A | -
(No2) | 0.00574384 prot_Q8TCG5 [extracellular] + pmet_HMR_2774 [cytosol] => 10,13,16-docosatrienoylcarnitine [cytosol] + CoA [cytosol] | several | - | CPT1C | -

Subsystem: Transport